# Microbial metabolism in diverse environments - Ideonella dechloratans (part 2 of 2)
KEGG pathway idc01120
Organism: Ideonella dechloratans (Prokaryotes > Bacteria > Betaproteobacteria > Ideonella)
Genes are placed on KEGG's reference pathway by orthology. The organism may not use every step.

Further reactions:
  Oxaloacetate <=> Phosphoenolpyruvate. GTP + Oxaloacetate <=> GDP + Phosphoenolpyruvate + CO2 (R00431, EC 4.1.1.32). Catalysed by phosphoenolpyruvate carboxykinase (GTP): LRM40_01160.
  Oxaloacetate <=> Phosphoenolpyruvate. ITP + Oxaloacetate <=> IDP + Phosphoenolpyruvate + CO2 (R00726, EC 4.1.1.32). Catalysed by phosphoenolpyruvate carboxykinase (GTP): LRM40_01160.
  L-Glutamate <=> L-Glutamine. 2 L-Glutamate + NADP+ <=> L-Glutamine + 2-Oxoglutarate + NADPH + H+ (R00114, EC 1.4.1.13). Catalysed by glutamate synthase (NADPH) large chain: LRM40_03930; glutamate synthase (NADPH) small chain: LRM40_03935.
  L-Glutamate <=> 2-Oxoglutarate. L-Glutamate + NAD+ + H2O <=> 2-Oxoglutarate + Ammonia + NADH + H+ (R00243, EC 1.4.1.3). Catalysed by glutamate dehydrogenase (NAD(P)+): LRM40_00880.
  2-Oxoglutarate <=> Succinyl-CoA. 2-Oxoglutarate + CoA + NAD+ <=> Succinyl-CoA + CO2 + NADH + H+ (R08549, EC 1.2.1.105). Catalysed by 2-oxoglutarate dehydrogenase E1 component: LRM40_11185; dihydrolipoyl dehydrogenase: lpdA; 2-oxoglutarate dehydrogenase E2 component (dihydrolipoamide succinyltransferase): odhB (LRM40_11180).
  4-Aminobutanoate <=> Succinate semialdehyde. 4-Aminobutanoate + 2-Oxoglutarate <=> Succinate semialdehyde + L-Glutamate (R01648, EC 2.6.1.19). Catalysed by 5-aminovalerate/4-aminobutyrate aminotransferase: gabT.
  L-Glutamate <=> L-Glutamyl-tRNA(Glu). tRNA(Glu) + L-Glutamate + ATP <=> L-Glutamyl-tRNA(Glu) + Diphosphate + AMP (R05578, EC 6.1.1.17). Catalysed by glutamyl-tRNA synthetase: gltX (LRM40_08105).
  L-Glutamyl-tRNA(Glu) <=> (S)-4-Amino-5-oxopentanoate. L-Glutamyl-tRNA(Glu) + NADPH + H+ <=> (S)-4-Amino-5-oxopentanoate + tRNA(Glu) + NADP+ (R04109, EC 1.2.1.70). Catalysed by glutamyl-tRNA reductase: hemA (LRM40_14000).
  (S)-4-Amino-5-oxopentanoate <=> 5-Aminolevulinate. 5-Aminolevulinate <=> (S)-4-Amino-5-oxopentanoate (R02272, EC 5.4.3.8). Catalysed by glutamate-1-semialdehyde 2,1-aminomutase: LRM40_07235, hemL (LRM40_13835), LRM40_17325.
  5-Aminolevulinate <=> Porphobilinogen. 2 5-Aminolevulinate <=> Porphobilinogen + 2 H2O (R00036, EC 4.2.1.24). Catalysed by porphobilinogen synthase: hemB (LRM40_02390).
  Porphobilinogen <=> Hydroxymethylbilane. 4 Porphobilinogen + H2O <=> Hydroxymethylbilane + 4 Ammonia (R00084, EC 2.5.1.61). Catalysed by hydroxymethylbilane synthase: hemC (LRM40_06950).
  Hydroxymethylbilane <=> Uroporphyrinogen III. Hydroxymethylbilane <=> Uroporphyrinogen III + H2O (R03165, EC 4.2.1.75). Catalysed by uroporphyrinogen III methyltransferase / synthase: LRM40_06960.
  Uroporphyrinogen III <=> Precorrin 2. 2 S-Adenosyl-L-methionine + Uroporphyrinogen III <=> 2 S-Adenosyl-L-homocysteine + Precorrin 2 (R03194, EC 2.1.1.107). Catalysed by uroporphyrin-III C-methyltransferase: cobA (LRM40_01670), cobA (LRM40_09140); uroporphyrinogen III methyltransferase / synthase: LRM40_06960.
  Isocitrate <=> Glyoxylate. Isocitrate <=> Succinate + Glyoxylate (R00479, EC 4.1.3.1). Catalysed by isocitrate/methylisocitrate lyase: aceA (LRM40_09545).
  3-Phospho-D-glycerate <=> 3-Phosphonooxypyruvate. 3-Phospho-D-glycerate + NAD+ <=> 3-Phosphonooxypyruvate + NADH + H+ (R01513, EC 1.1.1.95). Catalysed by D-3-phosphoglycerate dehydrogenase / 2-oxoglutarate reductase: LRM40_09365.
  D-Fructose 6-phosphate <=> D-Fructose 1,6-bisphosphate. Diphosphate + D-Fructose 6-phosphate <=> Orthophosphate + D-Fructose 1,6-bisphosphate (R00764, EC 2.7.1.90). Catalysed by ATP-dependent phosphofructokinase / diphosphate-dependent phosphofructokinase: LRM40_08920.
  D-Ribose 5-phosphate <=> 5-Phospho-alpha-D-ribose 1-diphosphate. ATP + D-Ribose 5-phosphate <=> AMP + 5-Phospho-alpha-D-ribose 1-diphosphate (R01049, EC 2.7.6.1). Catalysed by ribose-phosphate pyrophosphokinase: LRM40_04155, LRM40_11395.
  D-Lysine <=> 6-Amino-2-oxohexanoate. D-Lysine + 2-Oxo acid <=> 6-Amino-2-oxohexanoate + D-Amino acid (R02851, EC 2.6.1.21). Catalysed by D-alanine transaminase: LRM40_02420.
  L-Serine <=> O-Acetyl-L-serine. L-Serine + Acetyl-CoA <=> O-Acetyl-L-serine + CoA (R00586, EC 2.3.1.30). Catalysed by serine O-acetyltransferase: cysE (LRM40_11575).
  Hydrogen sulfide + O-Acetyl-L-serine <=> Acetate + L-Cysteine. O-Acetyl-L-serine + Hydrogen sulfide <=> L-Cysteine + Acetate (R00897, EC 2.5.1.47). Catalysed by cysteine synthase: cysK (LRM40_04610).
  L-Serine <=> 5,10-Methylenetetrahydromethanopterin. L-Serine + 5,6,7,8-Tetrahydromethanopterin <=> 5,10-Methylenetetrahydromethanopterin + Glycine + H2O (R09099, EC 2.1.2.1). Catalysed by glycine hydroxymethyltransferase: LRM40_06140.
  2-Phospho-D-glycerate <=> 3-Phospho-D-glycerate (R01518, EC 5.4.2.11). Catalysed by 2,3-bisphosphoglycerate-dependent phosphoglycerate mutase: gpmA (LRM40_13755); 2,3-bisphosphoglycerate-dependent phosphoglycerate mutase: LRM40_02285.
  alpha-D-Glucose 6-phosphate <=> beta-D-Fructose 6-phosphate (R02740, EC 5.3.1.9). Catalysed by glucose-6-phosphate isomerase: pgi.
  4-Maleylacetoacetate <=> 4-Fumarylacetoacetate (R03181, EC 5.2.1.2). Catalysed by maleylacetoacetate isomerase: maiA (LRM40_09235).
  3-Fumarylpyruvate <=> Fumarate + Pyruvate. 3-Fumarylpyruvate + H2O <=> Fumarate + Pyruvate (R01085, EC 3.7.1.20). Catalysed by fumarylpyruvate hydrolase: LRM40_17035.
  4-Hydroxybenzoate <=> Phenol. 4-Hydroxybenzoate <=> Phenol + CO2 (R01238, EC 4.1.1.61). Catalysed by flavin prenyltransferase: LRM40_14025.
  Formate <=> CO2. Formate + NAD+ <=> H+ + CO2 + NADH (R00519, EC 1.17.1.9). Catalysed by formate dehydrogenase major subunit: fdhF (LRM40_04660), fdnG (LRM40_11625); formate dehydrogenase iron-sulfur subunit: LRM40_04655, fdxH (LRM40_11620); formate dehydrogenase subunit delta: LRM40_04665; formate dehydrogenase subunit gamma: LRM40_04650, LRM40_11615.
  2,3-Dihydroxytoluene <=> 2-Hydroxy-6-keto-2,4-heptadienoate. 2,3-Dihydroxytoluene + Oxygen <=> 2-Hydroxy-6-keto-2,4-heptadienoate (R04089, EC 1.13.11.2). Catalysed by catechol 2,3-dioxygenase: LRM40_19545.
  S-(Hydroxymethyl)glutathione <=> S-Formylglutathione. S-(Hydroxymethyl)glutathione + NAD+ <=> S-Formylglutathione + NADH + H+ (R06983, EC 1.1.1.284). Catalysed by S-(hydroxymethyl)glutathione dehydrogenase / alcohol dehydrogenase: LRM40_18870.
  S-Formylglutathione <=> Formate. S-Formylglutathione + H2O <=> Formate + Glutathione (R00527, EC 3.1.2.12). Catalysed by S-formylglutathione hydrolase: fghA (LRM40_03065).
  Toluene <=> o-Cresol. Toluene + Oxygen + NADH + H+ <=> o-Cresol + NAD+ + H2O (R03560, EC 1.14.13.243). Catalysed by phenol/toluene 2-monooxygenase (NADH) P3/A3: LRM40_19525; phenol/toluene 2-monooxygenase (NADH) P1/A1: LRM40_19515; phenol/toluene 2-monooxygenase (NADH) P2/A2: LRM40_19520; phenol/toluene 2-monooxygenase (NADH) P4/A4: LRM40_19530; phenol/toluene 2-monooxygenase (NADH) P5/A5: LRM40_19535; phenol/toluene 2-monooxygenase (NADH) P0/A0: LRM40_19510.
  o-Cresol <=> 2,3-Dihydroxytoluene. o-Cresol + Oxygen + NADH + H+ <=> 2,3-Dihydroxytoluene + NAD+ + H2O (R03608, EC 1.14.13.243). Catalysed by phenol/toluene 2-monooxygenase (NADH) P3/A3: LRM40_19525; phenol/toluene 2-monooxygenase (NADH) P1/A1: LRM40_19515; phenol/toluene 2-monooxygenase (NADH) P2/A2: LRM40_19520; phenol/toluene 2-monooxygenase (NADH) P4/A4: LRM40_19530; phenol/toluene 2-monooxygenase (NADH) P5/A5: LRM40_19535; phenol/toluene 2-monooxygenase (NADH) P0/A0: LRM40_19510.
  Toluene <=> 3-Cresol. Toluene + Oxygen + NADPH + H+ <=> 3-Cresol + NADP+ + H2O (R03562, EC 1.14.13.-). Catalysed by toluene monooxygenase system protein A: LRM40_19610; toluene monooxygenase system protein B: LRM40_19615; toluene monooxygenase system ferredoxin subunit: LRM40_19620, LRM40_20510; toluene monooxygenase system protein D: LRM40_19625; toluene monooxygenase system protein E: LRM40_19630.
  Toluene <=> 4-Cresol. Toluene + NADH + H+ + Oxygen <=> 4-Cresol + NAD+ + H2O (R05666, EC 1.14.13.236). Catalysed by toluene monooxygenase system protein A: LRM40_19610; toluene monooxygenase system protein B: LRM40_19615; toluene monooxygenase system ferredoxin subunit: LRM40_19620, LRM40_20510; toluene monooxygenase system protein D: LRM40_19625; toluene monooxygenase system protein E: LRM40_19630.
  D-Gluconic acid <=> 2-Keto-D-gluconic acid. D-Gluconic acid + NADP+ <=> 2-Keto-D-gluconic acid + NADPH + H+ (R01739, EC 1.1.1.215). Catalysed by glyoxylate/hydroxypyruvate/2-ketogluconate reductase: LRM40_09175.
  L-Aspartate 4-semialdehyde <=> (2S,4S)-4-Hydroxy-2,3,4,5-tetrahydrodipicolinate. L-Aspartate 4-semialdehyde + Pyruvate <=> (2S,4S)-4-Hydroxy-2,3,4,5-tetrahydrodipicolinate + H2O (R10147, EC 4.3.3.7). Catalysed by 4-hydroxy-tetrahydrodipicolinate synthase: dapA (LRM40_08410).
  3-Hydroxypimeloyl-CoA <=> 3-Oxopimeloyl-CoA. 3-Hydroxypimeloyl-CoA + NAD+ <=> 3-Oxopimeloyl-CoA + NADH + H+ (R05305, EC 1.1.1.35). Catalysed by 3-hydroxyacyl-CoA dehydrogenase: LRM40_04415.
  3-Oxopimeloyl-CoA <=> Glutaryl-CoA. 3-Oxopimeloyl-CoA + CoA <=> Glutaryl-CoA + Acetyl-CoA (R05586, EC 2.3.1.16). Catalysed by acetyl-CoA acyltransferase: LRM40_04420.
  Dimethylamine <=> Methylamine. Dimethylamine + H2O + Electron-transferring flavoprotein <=> Methylamine + Formaldehyde + Reduced electron-transferring flavoprotein (R01588, EC 1.5.8.1). Catalysed by dimethylamine/trimethylamine dehydrogenase: LRM40_18490.
  Trimethylamine <=> Dimethylamine. Trimethylamine + H2O + Electron-transferring flavoprotein <=> Dimethylamine + Formaldehyde + Reduced electron-transferring flavoprotein (R02511, EC 1.5.8.2). Catalysed by dimethylamine/trimethylamine dehydrogenase: LRM40_18490.
  Xanthine <=> Urate. Xanthine + NAD+ + H2O <=> Urate + NADH + H+ (R02103, EC 1.17.1.4). Catalysed by xanthine dehydrogenase small subunit: xdhA (LRM40_13450); xanthine dehydrogenase large subunit: xdhB (LRM40_13455).
  5-Hydroxyisourate <=> 5-Hydroxy-2-oxo-4-ureido-2,5-dihydro-1H-imidazole-5-carboxylate. 5-Hydroxyisourate + H2O <=> 5-Hydroxy-2-oxo-4-ureido-2,5-dihydro-1H-imidazole-5-carboxylate (R06601, EC 3.5.2.17). Catalysed by 5-hydroxyisourate hydrolase: uraH (LRM40_13515).
  (S)-Allantoin <=> Allantoate. (S)-Allantoin + H2O <=> Allantoate (R02425, EC 3.5.2.5). Catalysed by allantoinase: puuE (LRM40_13525).
  Urea <=> HCO3- + Ammonia. Urea + 2 H2O <=> HCO3- + 2 Ammonia (R13420, EC 3.5.1.5). Catalysed by urease subunit alpha: ureC (LRM40_05710); urease subunit beta: LRM40_05715; urease subunit gamma: LRM40_05720.
  Ammonia <=> L-Glutamine. ATP + L-Glutamate + Ammonia <=> ADP + Orthophosphate + L-Glutamine (R00253, EC 6.3.1.2). Catalysed by glutamine synthetase: LRM40_07090, LRM40_07240, LRM40_07550, LRM40_09575, glnT (LRM40_09615).
  Allantoate <=> (S)-Ureidoglycine. Allantoate + H2O <=> (S)-Ureidoglycine + Ammonia + CO2 (R02423, EC 3.5.3.9). Catalysed by allantoate deiminase: uraD (LRM40_13530).
  Acrylic acid <=> Acrylamide. Acrylic acid + Ammonia <=> Acrylamide + H2O (R05551, EC 3.5.1.4). Catalysed by amidase: LRM40_00205, LRM40_16230.
  Sulfate <=> Adenylyl sulfate. ADP + Sulfate <=> Orthophosphate + Adenylyl sulfate (R00530, EC 2.7.7.5). Catalysed by sulfate adenylyltransferase (ADP) / ATP adenylyltransferase: LRM40_19045.
  3'-Phosphoadenylyl sulfate <=> Adenylyl sulfate. 3'-Phosphoadenylyl sulfate + H2O <=> Adenylyl sulfate + Orthophosphate (R00508, EC 3.1.3.7). Catalysed by 3'(2'), 5'-bisphosphate nucleotidase: cysQ (LRM40_02240).
  O-Succinyl-L-homoserine + Hydrogen sulfide <=> L-Homocysteine + Succinate (R01288, EC 2.5.1.-). Catalysed by O-succinylhomoserine sulfhydrylase: LRM40_08100.
  Hydrogen sulfide <=> Polysulfide. n Hydrogen sulfide + n Quinone <=> Polysulfide + n Hydroquinone (R10152, EC 1.8.5.4). Catalysed by sulfide:quinone oxidoreductase: LRM40_00160, LRM40_17165.
  Nitrogen <=> Ammonia. 16 ATP + Nitrogen + 8 Reduced ferredoxin + 8 H+ + 16 H2O <=> 16 Orthophosphate + 16 ADP + 8 Oxidized ferredoxin + 2 Ammonia + Hydrogen (R05185, EC 1.18.6.1). Catalysed by nitrogenase molybdenum-iron protein alpha chain: nifD; nitrogenase iron protein NifH: nifH; nitrogenase molybdenum-iron protein beta chain: nifK.
  Thiosulfate <=> Sulfite. Thiosulfate + Cyanide ion <=> Sulfite + Thiocyanate (R01931, EC 2.8.1.1). Catalysed by thiosulfate/3-mercaptopyruvate sulfurtransferase: LRM40_04240, LRM40_06715; thiosulfate sulfurtransferase: LRM40_17185.
  D-Glucose 1-phosphate <=> UDP-glucose. UTP + D-Glucose 1-phosphate <=> Diphosphate + UDP-glucose (R00289, EC 2.7.7.9). Catalysed by UTP--glucose-1-phosphate uridylyltransferase: galU (LRM40_07685).
  UDP-glucose <=> UDP-glucuronate. UDP-glucose + H2O + 2 NAD+ <=> UDP-glucuronate + 2 NADH + 2 H+ (R00286, EC 1.1.1.22). Catalysed by UDPglucose 6-dehydrogenase: LRM40_21370.
  O-Phospho-L-serine <=> L-Serine. O-Phospho-L-serine + H2O <=> L-Serine + Orthophosphate (R00582, EC 3.1.3.3). Catalysed by phosphoserine phosphatase: serB (LRM40_10820).
  Ethanol <=> Acetaldehyde. Ethanol + NAD+ <=> Acetaldehyde + NADH + H+ (R00754, EC 1.1.1.1). Catalysed by S-(hydroxymethyl)glutathione dehydrogenase / alcohol dehydrogenase: LRM40_18870; alcohol dehydrogenase, propanol-preferring: LRM40_03835; alcohol dehydrogenase: yiaY (LRM40_14430).
  D-Fructose 1-phosphate <=> Glycerone phosphate. D-Fructose 1-phosphate <=> Glycerone phosphate + D-Glyceraldehyde (R02568, EC 4.1.2.13). Catalysed by fructose-bisphosphate aldolase, class II: fba.
  beta-D-Glucose <=> beta-D-Glucose 6-phosphate. ATP + beta-D-Glucose <=> ADP + beta-D-Glucose 6-phosphate (R01600, EC 2.7.1.2). Catalysed by glucokinase: glk (LRM40_04635), LRM40_05120, LRM40_18185, glk (LRM40_18190).
  alpha-D-Glucose <=> alpha-D-Glucose 6-phosphate. ATP + alpha-D-Glucose <=> ADP + alpha-D-Glucose 6-phosphate (R01786, EC 2.7.1.2). Catalysed by glucokinase: glk, LRM40_05120, LRM40_18185.
  Butanal <=> Butanoyl-CoA. Butanal + CoA + NAD+ <=> Butanoyl-CoA + NADH + H+ (R01172, EC 1.2.1.10, 1.2.1.87). Catalysed by acetaldehyde/propanal dehydrogenase: LRM40_19580.
  Butanoyl-CoA <=> Crotonoyl-CoA. Butanoyl-CoA + FAD <=> FADH2 + Crotonoyl-CoA (R01175, EC 1.3.8.1). Catalysed by butyryl-CoA dehydrogenase: LRM40_03005.
  Pyridoxamine <=> Pyridoxal. Pyridoxamine + H2O + Oxygen <=> Pyridoxal + Ammonia + Hydrogen peroxide (R01710, EC 1.4.3.5). Catalysed by pyridoxamine 5'-phosphate oxidase: LRM40_05245, pdxH (LRM40_06170).
  Pyridoxine <=> Pyridoxal. Pyridoxine + Oxygen <=> Pyridoxal + Hydrogen peroxide (R01711, EC 1.4.3.5). Catalysed by pyridoxamine 5'-phosphate oxidase: LRM40_05245, pdxH.
  L-Homoserine <=> O-Phospho-L-homoserine. ATP + L-Homoserine <=> ADP + O-Phospho-L-homoserine (R01771, EC 2.7.1.39). Catalysed by homoserine kinase type II: LRM40_07730.
  O-Phospho-L-homoserine <=> L-Threonine. O-Phospho-L-homoserine + H2O <=> L-Threonine + Orthophosphate (R01466, EC 4.2.3.1). Catalysed by threonine synthase: thrC (LRM40_09935).
  L-Threonine <=> Glycine. L-Threonine <=> Glycine + Acetaldehyde (R00751, EC 4.1.2.48). Catalysed by threonine aldolase: ltaE (LRM40_15595).
  L-Homoserine <=> L-Aspartate 4-semialdehyde. L-Homoserine + NAD+ <=> L-Aspartate 4-semialdehyde + NADH + H+ (R01773, EC 1.1.1.3). Catalysed by homoserine dehydrogenase: LRM40_09940.
  L-Homoserine <=> L-Aspartate 4-semialdehyde. L-Homoserine + NADP+ <=> L-Aspartate 4-semialdehyde + NADPH + H+ (R01775, EC 1.1.1.3). Catalysed by homoserine dehydrogenase: LRM40_09940.
  L-Homoserine <=> O-Succinyl-L-homoserine. Succinyl-CoA + L-Homoserine <=> CoA + O-Succinyl-L-homoserine (R01777, EC 2.3.1.46). Catalysed by homoserine O-acetyltransferase/O-succinyltransferase: LRM40_00200, LRM40_16415.
  N-Succinyl-LL-2,6-diaminoheptanedioate <=> LL-2,6-Diaminoheptanedioate. N-Succinyl-LL-2,6-diaminoheptanedioate + H2O <=> Succinate + LL-2,6-Diaminoheptanedioate (R02734, EC 3.5.1.18). Catalysed by succinyl-diaminopimelate desuccinylase: dapE (LRM40_08685), LRM40_19060.
  LL-2,6-Diaminoheptanedioate <=> meso-2,6-Diaminoheptanedioate (R02735, EC 5.1.1.7). Catalysed by diaminopimelate epimerase: dapF (LRM40_14885).
  meso-2,6-Diaminoheptanedioate <=> L-Lysine. meso-2,6-Diaminoheptanedioate <=> L-Lysine + CO2 (R00451, EC 4.1.1.20). Catalysed by diaminopimelate decarboxylase: lysA (LRM40_11520).
  D-Fructose <=> D-Fructose 1-phosphate. Protein N(pi)-phospho-L-histidine + D-Fructose <=> Protein histidine + D-Fructose 1-phosphate (R03232, EC 2.7.1.202). Catalysed by fructose PTS system EIIBC or EIIC component: LRM40_03455.
  2-Carboxy-2,5-dihydro-5-oxofuran-2-acetate <=> 2-Oxo-2,3-dihydrofuran-5-acetate. 2-Carboxy-2,5-dihydro-5-oxofuran-2-acetate <=> 2-Oxo-2,3-dihydrofuran-5-acetate + CO2 (R03470, EC 4.1.1.44). Catalysed by 4-carboxymuconolactone decarboxylase: LRM40_03450, LRM40_17470, LRM40_18040.
  3-Hydroxy-3-(4-methylpent-3-en-1-yl)glutaryl-CoA <=> 7-Methyl-3-oxo-6-octenoyl-CoA. 3-Hydroxy-3-(4-methylpent-3-en-1-yl)glutaryl-CoA <=> 7-Methyl-3-oxo-6-octenoyl-CoA + Acetate (R08090, EC 4.1.3.4). Catalysed by hydroxymethylglutaryl-CoA lyase: LRM40_06425.
  7-Methyl-3-oxo-6-octenoyl-CoA <=> 5-Methylhex-4-enoyl-CoA + Acetyl-CoA. 7-Methyl-3-oxo-6-octenoyl-CoA + CoA <=> 5-Methylhex-4-enoyl-CoA + Acetyl-CoA (R08091, EC 2.3.1.16). Catalysed by acetyl-CoA acyltransferase: LRM40_04420.
  (2E)-5-Methylhexa-2,4-dienoyl-CoA <=> 3-Hydroxy-5-methylhex-4-enoyl-CoA. (2E)-5-Methylhexa-2,4-dienoyl-CoA + H2O <=> 3-Hydroxy-5-methylhex-4-enoyl-CoA (R08093, EC 4.2.1.17). Catalysed by enoyl-CoA hydratase: LRM40_05235.
  5-Methyl-3-oxo-4-hexenoyl-CoA <=> 3-Methylcrotonyl-CoA. 5-Methyl-3-oxo-4-hexenoyl-CoA + CoA <=> 3-Methylcrotonyl-CoA + Acetyl-CoA (R08095, EC 2.3.1.16). Catalysed by acetyl-CoA acyltransferase: LRM40_04420.
  2-Aminoethylphosphonate <=> Phosphonoacetaldehyde. 2-Aminoethylphosphonate + Pyruvate <=> Phosphonoacetaldehyde + L-Alanine (R04152, EC 2.6.1.37). Catalysed by 2-aminoethylphosphonate-pyruvate transaminase: LRM40_02320.
  O-Phospho-L-serine <=> 3-Phosphonooxypyruvate. O-Phospho-L-serine + 2-Oxoglutarate <=> 3-Phosphonooxypyruvate + L-Glutamate (R04173, EC 2.6.1.52). Catalysed by phosphoserine aminotransferase: serC (LRM40_12090).
  2,3,4,5-Tetrahydrodipicolinate <=> (2S,4S)-4-Hydroxy-2,3,4,5-tetrahydrodipicolinate. 2,3,4,5-Tetrahydrodipicolinate + NAD+ + H2O <=> (2S,4S)-4-Hydroxy-2,3,4,5-tetrahydrodipicolinate + NADH + H+ (R04198, EC 1.17.1.8). Catalysed by 4-hydroxy-tetrahydrodipicolinate reductase: dapB (LRM40_16310).
  2,3,4,5-Tetrahydrodipicolinate <=> (2S,4S)-4-Hydroxy-2,3,4,5-tetrahydrodipicolinate. 2,3,4,5-Tetrahydrodipicolinate + NADP+ + H2O <=> (2S,4S)-4-Hydroxy-2,3,4,5-tetrahydrodipicolinate + NADPH + H+ (R04199, EC 1.17.1.8). Catalysed by 4-hydroxy-tetrahydrodipicolinate reductase: dapB.
  Protoanemonin <=> cis-Acetylacrylate. Protoanemonin + H2O <=> cis-Acetylacrylate (R05510, EC 3.1.1.45). Catalysed by carboxymethylenebutenolidase: LRM40_06705, LRM40_14275.
  2,3,4,5-Tetrahydrodipicolinate <=> N-Succinyl-2-L-amino-6-oxoheptanedioate. Succinyl-CoA + 2,3,4,5-Tetrahydrodipicolinate + H2O <=> CoA + N-Succinyl-2-L-amino-6-oxoheptanedioate (R04365, EC 2.3.1.117). Catalysed by 2,3,4,5-tetrahydropyridine-2,6-dicarboxylate N-succinyltransferase: dapD (LRM40_08695).
  N-Succinyl-LL-2,6-diaminoheptanedioate <=> N-Succinyl-2-L-amino-6-oxoheptanedioate. N-Succinyl-LL-2,6-diaminoheptanedioate + 2-Oxoglutarate <=> N-Succinyl-2-L-amino-6-oxoheptanedioate + L-Glutamate (R04475, EC 2.6.1.17). Catalysed by acetylornithine/N-succinyldiaminopimelate aminotransferase: LRM40_12550; N-succinyldiaminopimelate aminotransferase: dapC (LRM40_08700).
  cis-4-Carboxymethylenebut-2-en-4-olide <=> 2-Maleylacetate. cis-4-Carboxymethylenebut-2-en-4-olide + H2O <=> 2-Maleylacetate (R03893, EC 3.1.1.45). Catalysed by carboxymethylenebutenolidase: LRM40_06705, LRM40_14275.
  3-Sulfocatechol <=> 2-Hydroxymuconate. 3-Sulfocatechol + Oxygen + H2O <=> 2-Hydroxymuconate + Sulfite (R07795, EC 1.13.11.2). Catalysed by catechol 2,3-dioxygenase: LRM40_19545.
  Ethanol <=> Acetaldehyde. Ethanol + 2 Ferricytochrome c <=> 2 Ferrocytochrome c + Acetaldehyde + 2 H+ (R05198, EC 1.1.2.8). Catalysed by alcohol dehydrogenase (cytochrome c): LRM40_15210.
  2-Chloroethanol <=> Chloroacetaldehyde. 2-Chloroethanol + 2 Ferricytochrome c <=> Chloroacetaldehyde + 2 Ferrocytochrome c + 2 H+ (R05285, EC 1.1.2.8). Catalysed by alcohol dehydrogenase (cytochrome c): LRM40_15210.
  Chloroacetic acid <=> Glycolate. Chloroacetic acid + H2O <=> Glycolate + Hydrochloric acid (R05287, EC 3.8.1.2). Catalysed by 2-haloacid dehalogenase: LRM40_17750.
  trans-3-Chloro-2-propene-1-ol <=> trans-3-Chloroallyl aldehyde. trans-3-Chloro-2-propene-1-ol + NAD+ <=> trans-3-Chloroallyl aldehyde + NADH + H+ (R05233, EC 1.1.1.1). Catalysed by S-(hydroxymethyl)glutathione dehydrogenase / alcohol dehydrogenase: LRM40_18870; alcohol dehydrogenase, propanol-preferring: LRM40_03835; alcohol dehydrogenase: yiaY.
  cis-3-Chloro-2-propene-1-ol <=> cis-3-Chloroallyl aldehyde. cis-3-Chloro-2-propene-1-ol + NAD+ <=> cis-3-Chloroallyl aldehyde + NADH + H+ (R05234, EC 1.1.1.1). Catalysed by S-(hydroxymethyl)glutathione dehydrogenase / alcohol dehydrogenase: LRM40_18870; alcohol dehydrogenase, propanol-preferring: LRM40_03835; alcohol dehydrogenase: yiaY.
  3-Vinylcatechol <=> 2-Hydroxy-6-oxoocta-2,4,7-trienoate. 3-Vinylcatechol + Oxygen <=> 2-Hydroxy-6-oxoocta-2,4,7-trienoate (R05404, EC 1.13.11.2). Catalysed by catechol 2,3-dioxygenase: LRM40_19545.
  2-Hydroxy-6-oxoocta-2,4,7-trienoate <=> 2-Hydroxy-2,4-pentadienoate + Acrylic acid. 2-Hydroxy-6-oxoocta-2,4,7-trienoate + H2O <=> 2-Hydroxy-2,4-pentadienoate + Acrylic acid (R05362, EC 3.7.1.9). Catalysed by 2-hydroxymuconate-semialdehyde hydrolase: LRM40_19565.
  Benzoylacetyl-CoA <=> Benzoyl-CoA. Benzoylacetyl-CoA + CoA <=> Benzoyl-CoA + Acetyl-CoA (R05506, EC 2.3.1.16). Catalysed by acetyl-CoA acyltransferase: LRM40_04420.
  4-Chlorocatechol <=> 5-Chloro-2-hydroxymuconic semialdehyde. 4-Chlorocatechol + Oxygen <=> 5-Chloro-2-hydroxymuconic semialdehyde (R05406, EC 1.13.11.2). Catalysed by catechol 2,3-dioxygenase: LRM40_19545.
  cis-2-Chloro-4-carboxymethylenebut-2-en-1,4-olide <=> 2-Chloromaleylacetate. cis-2-Chloro-4-carboxymethylenebut-2-en-1,4-olide + H2O <=> 2-Chloromaleylacetate (R05511, EC 3.1.1.45). Catalysed by carboxymethylenebutenolidase: LRM40_06705, LRM40_14275.
  trans-4-Carboxymethylenebut-2-en-4-olide <=> 2-Maleylacetate. trans-4-Carboxymethylenebut-2-en-4-olide + H2O <=> 2-Maleylacetate (R06838, EC 3.1.1.45). Catalysed by carboxymethylenebutenolidase: LRM40_06705, LRM40_14275.
  Urea-1-carboxylate <=> CO2. Urea-1-carboxylate + H2O <=> 2 CO2 + 2 Ammonia (R00005, EC 3.5.1.54). Catalysed by allophanate hydrolase: atzF (LRM40_20320).
  Biuret <=> Urea-1-carboxylate. Biuret + H2O <=> Urea-1-carboxylate + Ammonia (R05563, EC 3.5.1.84). Catalysed by biuret amidohydrolase: LRM40_20335.
  2,5-Dichloro-carboxymethylenebut-2-en-4-olide <=> 2,5-Dichloro-4-oxohex-2-enedioate. 2,5-Dichloro-carboxymethylenebut-2-en-4-olide + H2O <=> 2,5-Dichloro-4-oxohex-2-enedioate (R06835, EC 3.1.1.45). Catalysed by carboxymethylenebutenolidase: LRM40_06705, LRM40_14275.
  1-Hydroxymethylnaphthalene <=> 1-Naphthaldehyde. 1-Hydroxymethylnaphthalene + NAD+ <=> 1-Naphthaldehyde + NADH + H+ (R06917, EC 1.1.1.1). Catalysed by S-(hydroxymethyl)glutathione dehydrogenase / alcohol dehydrogenase: LRM40_18870; alcohol dehydrogenase, propanol-preferring: LRM40_03835; alcohol dehydrogenase: yiaY.
  (2-Naphthyl)methanol <=> 2-Naphthaldehyde. (2-Naphthyl)methanol + NAD+ <=> 2-Naphthaldehyde + NADH + H+ (R06927, EC 1.1.1.1). Catalysed by S-(hydroxymethyl)glutathione dehydrogenase / alcohol dehydrogenase: LRM40_18870; alcohol dehydrogenase, propanol-preferring: LRM40_03835; alcohol dehydrogenase: yiaY.
  2-Phenylacetamide <=> Phenylacetic acid. 2-Phenylacetamide + H2O <=> Phenylacetic acid + Ammonia (R02540, EC 3.5.1.4). Catalysed by amidase: LRM40_00205, LRM40_16230.
  Benzamide <=> Benzoate. Benzamide + H2O <=> Benzoate + Ammonia (R05590, EC 3.5.1.4). Catalysed by amidase: LRM40_00205, LRM40_16230.
  Trinitrotoluene <=> 4-Hydroxylamino-2,6-dinitrotoluene. Trinitrotoluene + 2 NADPH + 2 H+ <=> 4-Hydroxylamino-2,6-dinitrotoluene + 2 NADP+ + H2O (R08014, EC 1.-.-.-). Catalysed by nitroreductase / dihydropteridine reductase: nfsB (LRM40_04260); N-ethylmaleimide reductase: LRM40_01125.
  2,4-Diamino-6-nitrotoluene <=> 2,4-Diamino-6-hydroxylaminotoluene (R08034, EC 1.12.99.6). Catalysed by hydrogenase large subunit: LRM40_04370; hydrogenase small subunit: LRM40_04375; uptake hydrogenase small subunit: LRM40_04280, LRM40_20105; uptake hydrogenase large subunit: LRM40_04275, LRM40_20110.
  Trinitrotoluene <=> 4-Hydroxylamino-2,6-dinitrotoluene. Trinitrotoluene + 2 NADH + 2 H+ <=> 4-Hydroxylamino-2,6-dinitrotoluene + 2 NAD+ + H2O (R08017, EC 1.-.-.-). Catalysed by nitroreductase / dihydropteridine reductase: nfsB; N-ethylmaleimide reductase: LRM40_01125.
  Trinitrotoluene <=> 2-Hydroxylamino-4,6-dinitrotoluene. Trinitrotoluene + 2 NADH + 2 H+ <=> 2-Hydroxylamino-4,6-dinitrotoluene + 2 NAD+ + H2O (R08042, EC 1.-.-.-). Catalysed by nitroreductase / dihydropteridine reductase: nfsB; N-ethylmaleimide reductase: LRM40_01125.
  5-Fluoromuconolactone <=> 2-Maleylacetate. 5-Fluoromuconolactone + H2O <=> 2-Maleylacetate + Hydrofluoric acid (R08120, EC 3.1.1.45). Catalysed by carboxymethylenebutenolidase: LRM40_06705, LRM40_14275.
  4-Fluoromuconolactone <=> 2-Maleylacetate. 4-Fluoromuconolactone + H2O <=> 2-Maleylacetate + Hydrofluoric acid (R08121, EC 3.1.1.45). Catalysed by carboxymethylenebutenolidase: LRM40_06705, LRM40_14275.
  2,3,5-Trichlorodienelactone <=> 2,3,5-Trichloromaleylacetate. 2,3,5-Trichlorodienelactone + H2O <=> 2,3,5-Trichloromaleylacetate (R09136, EC 3.1.1.45). Catalysed by carboxymethylenebutenolidase: LRM40_06705, LRM40_14275.
  3-Chloro-2-methyldienelactone <=> 3-Chloro-2-methylmaleylacetate. 3-Chloro-2-methyldienelactone + H2O <=> 3-Chloro-2-methylmaleylacetate (R09220, EC 3.1.1.45). Catalysed by carboxymethylenebutenolidase: LRM40_06705, LRM40_14275.
  2-Chloro-5-methyl-cis-dienelactone <=> 2-Chloro-5-methylmaleylacetate. 2-Chloro-5-methyl-cis-dienelactone + H2O <=> 2-Chloro-5-methylmaleylacetate (R09222, EC 3.1.1.45). Catalysed by carboxymethylenebutenolidase: LRM40_06705, LRM40_14275.
  3-Hydroxyaminophenol <=> Aminohydroquinone (R06988, EC 5.4.4.3). Catalysed by 3-(hydroxyamino)phenol mutase: glnA (LRM40_11830).
  3-Hydroxyaminophenol <=> 4-Aminocatechol (R09284, EC 5.4.4.3). Catalysed by 3-(hydroxyamino)phenol mutase: glnA.
  Methanesulfonic acid <=> Sulfite. Methanesulfonic acid + NADH + H+ + Oxygen <=> Formaldehyde + NAD+ + Sulfite + H2O (R09513, EC 1.14.13.111). Catalysed by toluene monooxygenase system ferredoxin subunit: LRM40_19620, LRM40_20510.
  3,24-Dioxocholest-4-en-26-oyl-CoA <=> 3-Oxochol-4-en-24-oyl-CoA. 3,24-Dioxocholest-4-en-26-oyl-CoA + CoA <=> 3-Oxochol-4-en-24-oyl-CoA + Propanoyl-CoA (R13467, EC 2.3.1.16). Catalysed by acetyl-CoA acyltransferase: LRM40_04420.
  3,22-Dioxochol-4-en-24-oyl-CoA <=> 3-Oxopregnene-20-carboxyl-CoA. 3,22-Dioxochol-4-en-24-oyl-CoA + CoA <=> 3-Oxopregnene-20-carboxyl-CoA + Acetyl-CoA (R13471, EC 2.3.1.16). Catalysed by acetyl-CoA acyltransferase: LRM40_04420.
  3-[(3aS,4S,5R,7aS)-5-Hydroxy-7a-methyl-1-oxooctahydro-1H-inden-4-yl]-3-oxopropanoyl-CoA <=> (3aS,4S,5R,7aS)-5-Hydroxy-7a-methyl-1-oxooctahydro-1H-indene-4-carboxyl-CoA + Acetyl-CoA. 3-[(3aS,4S,5R,7aS)-5-Hydroxy-7a-methyl-1-oxooctahydro-1H-inden-4-yl]-3-oxopropanoyl-CoA + CoA <=> (3aS,4S,5R,7aS)-5-Hydroxy-7a-methyl-1-oxooctahydro-1H-indene-4-carboxyl-CoA + Acetyl-CoA (R13479, EC 2.3.1.16). Catalysed by acetyl-CoA acyltransferase: LRM40_04420.
  9-Carboxy-6-methyl-3,7-dioxononanoyl-CoA <=> 7-Carboxy-4-methyl-5-oxoheptanoyl-CoA. 9-Carboxy-6-methyl-3,7-dioxononanoyl-CoA + CoA <=> 7-Carboxy-4-methyl-5-oxoheptanoyl-CoA + Acetyl-CoA (R13483, EC 2.3.1.16). Catalysed by acetyl-CoA acyltransferase: LRM40_04420.

Other genes on the map:
  fdx (LRM40_03225): ISC system 2Fe-2S type ferredoxin [K04755]
  LRM40_03340: (2Fe-2S)-binding protein [K04755]
  fdx (LRM40_10330): ISC system 2Fe-2S type ferredoxin [K04755]
  sfnG (LRM40_14910): dimethyl sulfone monooxygenase SfnG [K17228; EC 1.14.14.35]

Modules complete in this genome:
  Pentose phosphate pathway, non-oxidative phase, fructose-6P => ribose-5P (M00007)
  Assimilatory sulfate reduction, sulfate => H2S (M00176)
  Benzene degradation, benzene => catechol (M00548)
  Dissimilatory nitrate reduction, nitrate => ammonia (M00530)
  Sulfur oxidation, SOX system, thiosulfate => sulfate (M00595)
  Catechol meta-cleavage, catechol => acetyl-CoA / 4-methylcatechol => propanoyl-CoA (M00569)
  Phosphate acetyltransferase-acetate kinase pathway, acetyl-CoA => acetate (M00579)
  CAM (Crassulacean acid metabolism), dark (M00168)
  Reductive pentose phosphate cycle (Calvin cycle) (M00165)
  CAM (Crassulacean acid metabolism), light (M00169)
  Nitrogen fixation, nitrogen => ammonia (M00175)

Related pathways:
  Glycolysis / Gluconeogenesis; Citrate cycle (TCA cycle); Pentose phosphate pathway; Fructose and mannose metabolism; Ascorbate and aldarate metabolism; Purine metabolism; Glycine, serine and threonine metabolism; Lysine biosynthesis; Lysine degradation; Tyrosine metabolism; Phenylalanine metabolism; Chlorocyclohexane and chlorobenzene degradation; Benzoate degradation; Fluorobenzoate degradation; Phosphonate and phosphinate metabolism; Inositol phosphate metabolism; Pyruvate metabolism; Dioxin degradation; Xylene degradation; Toluene degradation; Chloroalkane and chloroalkene degradation; Naphthalene degradation; Aminobenzoate degradation; Glyoxylate and dicarboxylate metabolism; Nitrotoluene degradation; Styrene degradation; Methane metabolism; Carbon fixation by Calvin cycle; Other carbon fixation pathways; Vitamin B6 metabolism; Nicotinate and nicotinamide metabolism; Atrazine degradation; Pinene, camphor and geraniol degradation; Nitrogen metabolism; Sulfur metabolism; Caprolactam degradation
